Ribosome - Pseudoalteromonas maricaloris SCSIO 43202
KEGG pathway pfli03010
Organism: Pseudoalteromonas maricaloris SCSIO 43202 (Prokaryotes > Bacteria > other Gammaproteobacteria > Pseudoalteromonas)
The steps and any description are KEGG's general ones. This genome's genes are matched to them by orthology.
Class: Genetic Information Processing > Translation

[Genes]
  CTT31_08585: 30S ribosomal protein S1 [K02945]
  rpsB (CTT31_11675): 30S ribosomal protein S2 [K02967]
  CTT31_01155: 30S ribosomal protein S3 [K02982]
  CTT31_16975: 30S ribosomal protein S4 [K02986]
  CTT31_17010: 30S ribosomal protein S5 [K02988]
  CTT31_02020: 30S ribosomal protein S6 [K02990]
  CTT31_01645: 30S ribosomal protein S7 [K02992]
  CTT31_17025: 30S ribosomal protein S8 [K02994]
  CTT31_16330: 30S ribosomal protein S9 [K02996]
  CTT31_01120: 30S ribosomal protein S10 [K02946]
  CTT31_16980: 30S ribosomal protein S11 [K02948]
  CTT31_01640: 30S ribosomal protein S12 [K02950]
  CTT31_16985: 30S ribosomal protein S13 [K02952]
  CTT31_17030: 30S ribosomal protein S14 [K02954]
  CTT31_04715: 30S ribosomal protein S15 [K02956]
  CTT31_12190: 30S ribosomal protein S16 [K02959]
  rpsQ (CTT31_01170): 30S ribosomal protein S17 [K02961]
  rpsQ (CTT31_01175): 30S ribosomal protein S17 [K02961]
  rpsQ (CTT31_01180): 30S ribosomal protein S17 [K02961]
  rpsQ (CTT31_01185): 30S ribosomal protein S17 [K02961]
  rpsR (CTT31_02030): 30S ribosomal protein S18 [K02963]
  CTT31_01145: 30S ribosomal protein S19 [K02965]
  CTT31_12330: 30S ribosomal protein S20 [K02968]
  CTT31_15515: 30S ribosomal protein S21 [K02970]
  CTT31_01615: 50S ribosomal protein L1 [K02863]
  CTT31_01140: 50S ribosomal protein L2 [K02886]
  CTT31_01125: 50S ribosomal protein L3 [K02906]
  CTT31_01130: 50S ribosomal protein L4 [K02926]
  CTT31_17035: 50S ribosomal protein L5 [K02931]
  CTT31_17020: 50S ribosomal protein L6 [K02933]
  CTT31_01625: 50S ribosomal protein L7/L12 [K02935]
  CTT31_02035: 50S ribosomal protein L9 [K02939]
  CTT31_01620: 50S ribosomal protein L10 [K02864]
  rplK (CTT31_01610): 50S ribosomal protein L11 [K02867]
  CTT31_16335: 50S ribosomal protein L13 [K02871]
  CTT31_17045: 50S ribosomal protein L14 [K02874]
  CTT31_17000: 50S ribosomal protein L15 [K02876]
  CTT31_01160: 50S ribosomal protein L16 [K02878]
  rplQ (CTT31_16965): 50S ribosomal protein L17 [K02879]
  CTT31_17015: 50S ribosomal protein L18 [K02881]
  CTT31_12175: 50S ribosomal protein L19 [K02884]
  CTT31_08440: 50S ribosomal protein L20 [K02887]
  rplU (CTT31_14845): 50S ribosomal protein L21 [K02888]
  CTT31_01150: 50S ribosomal protein L22 [K02890]
  CTT31_01135: 50S ribosomal protein L23 [K02892]
  CTT31_17040: 50S ribosomal protein L24 [K02895]
  CTT31_03895: 50S ribosomal protein L25 [K02897]
  CTT31_14840: 50S ribosomal protein L27 [K02899]
  CTT31_16170: 50S ribosomal protein L28 [K02902]
  CTT31_01165: 50S ribosomal protein L29 [K02904]
  CTT31_17005: 50S ribosomal protein L30 [K02907]
  CTT31_01775: 50S ribosomal protein L31 [K02909]
  CTT31_20270: type B 50S ribosomal protein L31 [K02909]
  CTT31_10285: 50S ribosomal protein L32 [K02911]
  rpmG (CTT31_16165): 50S ribosomal protein L33 [K02913]
  CTT31_18180: 50S ribosomal protein L34 [K02914]
  CTT31_08435: 50S ribosomal protein L35 [K02916]
  CTT31_16990: 50S ribosomal protein L36 [K02919]
  CTT31_20265: 50S ribosomal protein L36 [K02919]
